# Styrene degradation - Pseudomonas sp. NBB
KEGG pathway psnd00643
Organism: Pseudomonas sp. NBB (Prokaryotes > Bacteria > other Gammaproteobacteria > Pseudomonas)
Projected from a reference pathway through KEGG orthologs, so not all of it need apply to this organism.
Only part of this genome's gene assignments is listed here.
Class: Metabolism > Xenobiotics biodegradation and metabolism

Reactions:
  Homogentisate => 4-Maleylacetoacetate. Homogentisate + Oxygen <=> 4-Maleylacetoacetate (R02519, EC 1.13.11.5). Catalysed by homogentisate 1,2-dioxygenase: hmgA (NY023_23310).
  4-Maleylacetoacetate <=> 4-Fumarylacetoacetate (R03181, EC 5.2.1.2). Catalysed by maleylacetoacetate isomerase: maiA (NY023_23300).
  4-Fumarylacetoacetate => Fumarate + Acetoacetate. Acetoacetate + Fumarate <=> 4-Fumarylacetoacetate + H2O (R01364, EC 3.7.1.2). Catalysed by fumarylacetoacetase: fahA (NY023_23305).
